Pyruvate metabolism in Clostridium paraputrificum AGR2156
Subsystem of AGORA 1.03 Clostridium paraputrificum AGR2156, a genome-scale metabolic model of Clostridium paraputrificum AGR2156. It holds 18 reactions and 26 genes.

1. aldehyde dehydrogenase (aminoacetaldehyde, nad[c]) (AACGLYDH)
   Aminoacetaldehyde + H2O + NAD+ ⇌ Glycine + 2 H+ + NADH  (cytosol)
   Genes: g.208693.CDS.725

2. alcohol dehydrogenase (glycerol) (ALCD19), EC 1.1.1.21, 1.1.1.72
   D-Glyceraldehyde + H+ + NADH ⇌ Glycerol + NAD+  (cytosol)
   Genes: g.208693.CDS.1569 or g.208693.CDS.2410 or g.208693.CDS.1492

3. alcohol dehydrogenase (butanol) (ALCD4), EC 1.1.1, 1.1.1.-
   butanol + NAD+ ⇌ Butanal + H+ + NADH  (cytosol)
   Genes: unknown gene and g.208693.CDS.2277

4. S lactate acetaldehyde lyase formate forming, irreversible (LACLi)
   (S)-lactate → acetaldehyde + Formate  (cytosol)
   Genes: g.208693.CDS.1133

5. acetaldehyde dehydrogenase (acetylating) (ACALD), EC 1.2.1.10
   acetaldehyde + CoA + NAD+ ⇌ Acetyl-CoA + H+ + NADH  (cytosol)
   Genes: g.208693.CDS.1492 or g.208693.CDS.2410

6. Acetyl-CoA:carbon-dioxide ligase (ADP-forming) (ACCOACL)
   Acetyl-CoA + Carboxybiotin-carboxyl-carrier protein → Holocarboxylase (biotin covalent bound to Lys residue of apoC) + Malonyl-CoA  (cytosol)
   Genes: g.208693.CDS.1105 and g.208693.CDS.1686

7. Pyruvate-flavodoxin oxidoreductase (EC 1.2.7.-) (POR4)
   Acetyl-CoA + CO2 + Reduced ferredoxin ⇌ CoA + Oxidized ferredoxin + H+ + pyruvate  (cytosol)
   Genes: g.208693.CDS.175 or g.208693.CDS.1204

8. L-Lactate dehydrogenase, reversible (L_LACDr)
   2 Ferricytochrome c + (S)-lactate ⇌ 2 Ferrocytochrome C + 2 H+ + pyruvate  (cytosol)
   Genes: g.208693.CDS.2304 or g.208693.CDS.3003

9. pyruvate formate lyase (PFL), EC 2.3.1.54
   CoA + pyruvate → Acetyl-CoA + Formate  (cytosol)
   Genes: (g.208693.CDS.1174 or g.208693.CDS.1527 or g.208693.CDS.2968) or (g.208693.CDS.2570 or g.208693.CDS.1722)

10. phosphotransacetylase (PTAr), EC 2.3.1.8
   Acetyl-CoA + phosphate ⇌ Acetyl phosphate + CoA  (cytosol)
   Genes: g.208693.CDS.1642

11. acetate kinase (ACKr), EC 2.7.2.1, 2.7.2.15
   acetate + ATP ⇌ Acetyl phosphate + ADP  (cytosol)
   Genes: g.208693.CDS.1917 or g.208693.CDS.1255

12. acylphosphatase (2) (ACYP_2), EC 3.6.1.7
   Acetyl phosphate + H2O → acetate + H+ + phosphate  (cytosol)
   Genes: g.208693.CDS.1008

13. L-Lactate dehydrogenase (ubiquinone) (L_LACD2), EC 1.1.2.3
   (S)-lactate + Ubiquinone-8 → pyruvate + Ubiquinol-8  (cytosol)
   Genes: g.208693.CDS.3003 or g.208693.CDS.2304

14. L-Lactate dehydrogenase (menaquinone) (L_LACD3), EC 1.1.2.3
   (S)-lactate + Menaquinone 8 → Menaquinol 8 + pyruvate  (cytosol)
   Genes: g.208693.CDS.3003 or g.208693.CDS.2304

15. Malic Enzyme (NADP) (ME2), EC 1.1.1.40
   (S)-malate(2-) + NADP+ → CO2 + NADPH + pyruvate  (cytosol)
   Genes: g.208693.CDS.2088 or g.208693.CDS.3112

16. Methylglyoxal Synthase (MGSA), EC 4.2.3.3
   Dihydroxyacetone phosphate → methylglyoxal + phosphate  (cytosol)
   Genes: g.208693.CDS.781

17. Lactoylglutathione Lyase (LGTHL), EC 4.4.1.5
   Reduced glutathione + methylglyoxal → (R)-S-lactoylglutathionate(1-)  (cytosol)
   Genes: g.208693.CDS.1710

18. Hydroxyacylglutathione Hydrolase (GLYOX), EC 3.1.2.6
   H2O + (R)-S-lactoylglutathionate(1-) → Reduced glutathione + H+ + (R)-lactate  (cytosol)
   Genes: g.208693.CDS.1441

Genes: g.208693.CDS.725, g.208693.CDS.1492, g.208693.CDS.2410, g.208693.CDS.1105, g.208693.CDS.1686, g.208693.CDS.1917, g.208693.CDS.1255, g.208693.CDS.1008, g.208693.CDS.1569, g.208693.CDS.2277, g.208693.CDS.1441, g.208693.CDS.1133, g.208693.CDS.1710, g.208693.CDS.3003, g.208693.CDS.2304, g.208693.CDS.2088, g.208693.CDS.3112, g.208693.CDS.781, g.208693.CDS.1174, g.208693.CDS.1527, g.208693.CDS.2968, g.208693.CDS.2570, g.208693.CDS.1722, g.208693.CDS.175, g.208693.CDS.1204, g.208693.CDS.1642